Salmonella_KBase_DEMETER (hzauzqy/Exogenous-Nutrients): Transport, extracellular (part 2 of 2)
Organism: an organism or community that the file does not name
178 reactions and 241 genes.

94. maltohexaose transport via ABC system
   ATP [cytosol] + Water [cytosol] + Maltohexaose [extracellular space] -> ADP [cytosol] + proton [cytosol] + Maltohexaose [cytosol] + hydrogenphosphate [cytosol]
   Genes: Salmonella_bongori_N268_08.fna_assembly.RAST.CDS.4260 or Salmonella_bongori_N268_08.fna_assembly.RAST.CDS.4259

95. Maltotriose transport via ABC system, EC 3.6.3
   ATP [cytosol] + Water [cytosol] + maltotriose [extracellular space] -> ADP [cytosol] + proton [cytosol] + maltotriose [cytosol] + hydrogenphosphate [cytosol]
   Genes: Salmonella_bongori_N268_08.fna_assembly.RAST.CDS.4260 or Salmonella_bongori_N268_08.fna_assembly.RAST.CDS.4259

96. maltose transport via ABC system, EC 3.6.3.19
   ATP [cytosol] + Water [cytosol] + Maltose [extracellular space] -> ADP [cytosol] + proton [cytosol] + Maltose [cytosol] + hydrogenphosphate [cytosol]
   Genes: Salmonella_bongori_N268_08.fna_assembly.RAST.CDS.4258 or Salmonella_bongori_N268_08.fna_assembly.RAST.CDS.4260 or Salmonella_bongori_N268_08.fna_assembly.RAST.CDS.4257 or Salmonella_bongori_N268_08.fna_assembly.RAST.CDS.1763 or Salmonella_bongori_N268_08.fna_assembly.RAST.CDS.4259 or Salmonella_bongori_N268_08.fna_assembly.RAST.CDS.4256

97. maltose transport via PEP:Pyr PTS
   Maltose [extracellular space] + Phosphoenolpyruvate [cytosol] -> Maltose 6-phosphate [cytosol] + Pyruvate [cytosol]
   Genes: Salmonella_bongori_N268_08.fna_assembly.RAST.CDS.4260 or Salmonella_bongori_N268_08.fna_assembly.RAST.CDS.2574 or Salmonella_bongori_N268_08.fna_assembly.RAST.CDS.2602 or Salmonella_bongori_N268_08.fna_assembly.RAST.CDS.4174 or Salmonella_bongori_N268_08.fna_assembly.RAST.CDS.1506 or Salmonella_bongori_N268_08.fna_assembly.RAST.CDS.1506

98. D-malate reversible transport via proton symport
   proton [extracellular space] + D-Malate [extracellular space] <-> proton [cytosol] + D-Malate [cytosol]
   Genes: Salmonella_bongori_N268_08.fna_assembly.RAST.CDS.3729

99. Mannose-6-phosphate transport via phosphate antiport
   D-Mannose 6-phosphate [extracellular space] + 2 hydrogenphosphate [cytosol] -> D-Mannose 6-phosphate [cytosol] + 2 hydrogenphosphate [extracellular space]
   Genes: Salmonella_bongori_N268_08.fna_assembly.RAST.CDS.3896

100. mannotriose transport via ABC transporter
   ATP [cytosol] + Water [cytosol] + mannotriose (beta-1,4) [extracellular space] -> ADP [cytosol] + proton [cytosol] + mannotriose (beta-1,4) [cytosol] + hydrogenphosphate [cytosol]

101. D-mannose transport via PEP:Pyr PTS
   D-Mannose [extracellular space] + Phosphoenolpyruvate [cytosol] -> D-Mannose 6-phosphate [cytosol] + Pyruvate [cytosol]
   Genes: Salmonella_bongori_N268_08.fna_assembly.RAST.CDS.1954 or Salmonella_bongori_N268_08.fna_assembly.RAST.CDS.549 or Salmonella_bongori_N268_08.fna_assembly.RAST.CDS.4174 or Salmonella_bongori_N268_08.fna_assembly.RAST.CDS.2602 or Salmonella_bongori_N268_08.fna_assembly.RAST.CDS.2574 or Salmonella_bongori_N268_08.fna_assembly.RAST.CDS.1952 or Salmonella_bongori_N268_08.fna_assembly.RAST.CDS.552 or Salmonella_bongori_N268_08.fna_assembly.RAST.CDS.1952 or Salmonella_bongori_N268_08.fna_assembly.RAST.CDS.551 or Salmonella_bongori_N268_08.fna_assembly.RAST.CDS.550 or Salmonella_bongori_N268_08.fna_assembly.RAST.CDS.1953

102. Melibiose transport in via symport, reversible
   proton [extracellular space] + Melibiose [extracellular space] <-> proton [cytosol] + Melibiose [cytosol]
   Genes: Salmonella_bongori_N268_08.fna_assembly.RAST.CDS.4332

103. D-methionine transport via ABC system
   ATP [cytosol] + Water [cytosol] + D-Methionine [extracellular space] -> ADP [cytosol] + proton [cytosol] + D-Methionine [cytosol] + hydrogenphosphate [cytosol]
   Genes: Salmonella_bongori_N268_08.fna_assembly.RAST.CDS.250 and Salmonella_bongori_N268_08.fna_assembly.RAST.CDS.251

104. L-methionine S-oxide transport via ABC system
   ATP [cytosol] + Water [cytosol] + L-Methionine Sulfoxide [extracellular space] -> ADP [cytosol] + proton [cytosol] + L-Methionine Sulfoxide [cytosol] + hydrogenphosphate [cytosol]
   Genes: Salmonella_bongori_N268_08.fna_assembly.RAST.CDS.250 and Salmonella_bongori_N268_08.fna_assembly.RAST.CDS.251

105. L-methionine R-oxide transport via ABC system
   ATP [cytosol] + Water [cytosol] + L-methionine-R-sulfoxide [extracellular space] -> ADP [cytosol] + proton [cytosol] + L-methionine-R-sulfoxide [cytosol] + hydrogenphosphate [cytosol]
   Genes: Salmonella_bongori_N268_08.fna_assembly.RAST.CDS.251 and Salmonella_bongori_N268_08.fna_assembly.RAST.CDS.250

106. mannitol transport via PEP:Pyr PTS
   D-Mannitol [extracellular space] + Phosphoenolpyruvate [cytosol] -> D-Mannitol 1-phosphate [cytosol] + Pyruvate [cytosol]
   Genes: Salmonella_bongori_N268_08.fna_assembly.RAST.CDS.4174 or Salmonella_bongori_N268_08.fna_assembly.RAST.CDS.2574 or Salmonella_bongori_N268_08.fna_assembly.RAST.CDS.2602 or Salmonella_bongori_N268_08.fna_assembly.RAST.CDS.3143 or Salmonella_bongori_N268_08.fna_assembly.RAST.CDS.3142 or Salmonella_bongori_N268_08.fna_assembly.RAST.CDS.3802 or Salmonella_bongori_N268_08.fna_assembly.RAST.CDS.3802 or Salmonella_bongori_N268_08.fna_assembly.RAST.CDS.3142 or Salmonella_bongori_N268_08.fna_assembly.RAST.CDS.3802

107. manganese transport via ABC system, EC 3.6.3.35
   ATP [cytosol] + Water [cytosol] + Mn2+ [extracellular space] -> ADP [cytosol] + proton [cytosol] + Mn2+ [cytosol] + hydrogenphosphate [cytosol]
   Genes: Salmonella_bongori_N268_08.fna_assembly.RAST.CDS.2924 and Salmonella_bongori_N268_08.fna_assembly.RAST.CDS.2925 and Salmonella_bongori_N268_08.fna_assembly.RAST.CDS.2926 and Salmonella_bongori_N268_08.fna_assembly.RAST.CDS.2927

108. manganese transport in via proton symport
   proton [extracellular space] + Mn2+ [extracellular space] -> proton [cytosol] + Mn2+ [cytosol]
   Genes: Salmonella_bongori_N268_08.fna_assembly.RAST.CDS.2586

109. sodium transport out via proton antiport
   proton [extracellular space] + Sodium [cytosol] -> proton [cytosol] + Sodium [extracellular space]
   Genes: Salmonella_bongori_N268_08.fna_assembly.RAST.CDS.4080 or Salmonella_bongori_N268_08.fna_assembly.RAST.CDS.2647 or Salmonella_bongori_N268_08.fna_assembly.RAST.CDS.4025 or Salmonella_bongori_N268_08.fna_assembly.RAST.CDS.4214 or Salmonella_bongori_N268_08.fna_assembly.RAST.CDS.3966 or Salmonella_bongori_N268_08.fna_assembly.RAST.CDS.40 or Salmonella_bongori_N268_08.fna_assembly.RAST.CDS.3926 or Salmonella_bongori_N268_08.fna_assembly.RAST.CDS.2404 or Salmonella_bongori_N268_08.fna_assembly.RAST.CDS.3928 or Salmonella_bongori_N268_08.fna_assembly.RAST.CDS.2406 or Salmonella_bongori_N268_08.fna_assembly.RAST.CDS.2403 or Salmonella_bongori_N268_08.fna_assembly.RAST.CDS.3925 or Salmonella_bongori_N268_08.fna_assembly.RAST.CDS.2405 or Salmonella_bongori_N268_08.fna_assembly.RAST.CDS.3927 or Salmonella_bongori_N268_08.fna_assembly.RAST.CDS.3077 or Salmonella_bongori_N268_08.fna_assembly.RAST.CDS.119

110. Transport of Ammonium ion
   Ammonium [extracellular space] <-> Ammonium [cytosol]

111. NADH:flavorubredoxin oxidoreductase, reversible
   proton + Nicotinamide adenine dinucleotide - reduced + 2 Nitric oxide <-> Water + Nitrous oxide + Nicotinamide adenine dinucleotide  (cytosol)
   Genes: Salmonella_bongori_N268_08.fna_assembly.RAST.CDS.2902

112. nickel transport via ABC system, EC 3.6.3.24
   ATP [cytosol] + Water [cytosol] + nickel [extracellular space] -> ADP [cytosol] + proton [cytosol] + nickel [cytosol] + hydrogenphosphate [cytosol]
   Genes: Salmonella_bongori_N268_08.fna_assembly.RAST.CDS.1225 or Salmonella_bongori_N268_08.fna_assembly.RAST.CDS.1226 or Salmonella_bongori_N268_08.fna_assembly.RAST.CDS.2847 or Salmonella_bongori_N268_08.fna_assembly.RAST.CDS.1228 or Salmonella_bongori_N268_08.fna_assembly.RAST.CDS.1227 or Salmonella_bongori_N268_08.fna_assembly.RAST.CDS.1224

113. NMN permease
   NMN [extracellular space] -> NMN [cytosol]
   Genes: Salmonella_bongori_N268_08.fna_assembly.RAST.CDS.727 or Salmonella_bongori_N268_08.fna_assembly.RAST.CDS.4009

114. nitrite transport in via proton symport, reversible
   proton [extracellular space] + Nitrite [extracellular space] <-> proton [cytosol] + Nitrite [cytosol]
   Genes: Salmonella_bongori_N268_08.fna_assembly.RAST.CDS.1881 or Salmonella_bongori_N268_08.fna_assembly.RAST.CDS.1623

115. nitrate transport in via proton symport
   proton [extracellular space] + Nitrate [extracellular space] -> proton [cytosol] + Nitrate [cytosol]
   Genes: Salmonella_bongori_N268_08.fna_assembly.RAST.CDS.1881 or Salmonella_bongori_N268_08.fna_assembly.RAST.CDS.1623

116. O2 transport in via diffusion
   O2 [extracellular space] -> O2 [cytosol]

117. Octadecanoate transport via proton symport
   proton [extracellular space] + octadecanoate (n-C18:0) [extracellular space] -> proton [cytosol] + octadecanoate (n-C18:0) [cytosol]
   Genes: Salmonella_bongori_N268_08.fna_assembly.RAST.CDS.2536

118. Lead (Pb+2) ABC transporter
   ATP [cytosol] + Water [cytosol] + Lead [cytosol] -> ADP [cytosol] + proton [cytosol] + Lead [extracellular space] + hydrogenphosphate [cytosol]
   Genes: Salmonella_bongori_N268_08.fna_assembly.RAST.CDS.514 or Salmonella_bongori_N268_08.fna_assembly.RAST.CDS.3687 or Salmonella_bongori_N268_08.fna_assembly.RAST.CDS.305

119. L-phenylalanine reversible transport via proton symport
   proton [extracellular space] + L-phenylalanine [extracellular space] <-> proton [cytosol] + L-phenylalanine [cytosol]
   Genes: Salmonella_bongori_N268_08.fna_assembly.RAST.CDS.541 and Salmonella_bongori_N268_08.fna_assembly.RAST.CDS.149

120. phosphate transport via ABC system, EC 3.6.3.27
   ATP [cytosol] + Water [cytosol] + hydrogenphosphate [extracellular space] -> ADP [cytosol] + proton [cytosol] + 2 hydrogenphosphate [cytosol]
   Genes: Salmonella_bongori_N268_08.fna_assembly.RAST.CDS.3959 or Salmonella_bongori_N268_08.fna_assembly.RAST.CDS.3958 or Salmonella_bongori_N268_08.fna_assembly.RAST.CDS.3956 or Salmonella_bongori_N268_08.fna_assembly.RAST.CDS.3957

121. PIt6b irreversible
   proton [extracellular space] + hydrogenphosphate [extracellular space] -> proton [cytosol] + hydrogenphosphate [cytosol]
   Genes: Salmonella_bongori_N268_08.fna_assembly.RAST.CDS.3701

122. PIt7ir
   3 Sodium [extracellular space] + hydrogenphosphate [extracellular space] -> 3 Sodium [cytosol] + hydrogenphosphate [cytosol]
   Genes: Salmonella_bongori_N268_08.fna_assembly.RAST.CDS.4239

123. Diphosphate export via proton symport
   proton [cytosol] + Diphosphate [cytosol] -> proton [extracellular space] + Diphosphate [extracellular space]
   Genes: Salmonella_bongori_N268_08.fna_assembly.RAST.CDS.3701

124. 3-phenylpropionate transport via proton symport, reversible
   proton [extracellular space] + Phenylpropanoate [extracellular space] <-> proton [cytosol] + Phenylpropanoate [cytosol]
   Genes: Salmonella_bongori_N268_08.fna_assembly.RAST.CDS.2709

125. Transport of Proline via Pat4
   L-proline [extracellular space] <-> L-proline [cytosol]
   Genes: Salmonella_bongori_N268_08.fna_assembly.RAST.CDS.4321

126. L-proline transport via ABC system
   ATP [cytosol] + Water [cytosol] + L-proline [extracellular space] -> ADP [cytosol] + proton [cytosol] + hydrogenphosphate [cytosol] + L-proline [cytosol]
   Genes: Salmonella_bongori_N268_08.fna_assembly.RAST.CDS.2875 or Salmonella_bongori_N268_08.fna_assembly.RAST.CDS.2876 or Salmonella_bongori_N268_08.fna_assembly.RAST.CDS.2877

127. L proline transport in via proton symport
   proton [extracellular space] + L-proline [extracellular space] -> proton [cytosol] + L-proline [cytosol]
   Genes: Salmonella_bongori_N268_08.fna_assembly.RAST.CDS.4321 or Salmonella_bongori_N268_08.fna_assembly.RAST.CDS.362

128. Na+/Proline-L Symporter
   Sodium [extracellular space] + L-proline [extracellular space] -> Sodium [cytosol] + L-proline [cytosol]
   Genes: Salmonella_bongori_N268_08.fna_assembly.RAST.CDS.1085

129. Putrescine-ABC transport, EC 3.6.3.31
   ATP [cytosol] + Water [cytosol] + Putrescine [extracellular space] -> ADP [cytosol] + proton [cytosol] + hydrogenphosphate [cytosol] + Putrescine [cytosol]
   Genes: (Salmonella_bongori_N268_08.fna_assembly.RAST.CDS.846 and Salmonella_bongori_N268_08.fna_assembly.RAST.CDS.845 and Salmonella_bongori_N268_08.fna_assembly.RAST.CDS.847) or Salmonella_bongori_N268_08.fna_assembly.RAST.CDS.1185 or Salmonella_bongori_N268_08.fna_assembly.RAST.CDS.1184 or Salmonella_bongori_N268_08.fna_assembly.RAST.CDS.844 or Salmonella_bongori_N268_08.fna_assembly.RAST.CDS.1187 or Salmonella_bongori_N268_08.fna_assembly.RAST.CDS.1186

130. putrescine transport in via proton symport
   proton [extracellular space] + Putrescine [extracellular space] -> proton [cytosol] + Putrescine [cytosol]
   Genes: Salmonella_bongori_N268_08.fna_assembly.RAST.CDS.2230 or Salmonella_bongori_N268_08.fna_assembly.RAST.CDS.663

131. D-ribose transport via ABC system, EC 3.6.3.17
   ATP [cytosol] + Water [cytosol] + D-ribose [extracellular space] -> ADP [cytosol] + proton [cytosol] + hydrogenphosphate [cytosol] + D-ribose [cytosol]
   Genes: Salmonella_bongori_N268_08.fna_assembly.RAST.CDS.3989 or Salmonella_bongori_N268_08.fna_assembly.RAST.CDS.3990 or Salmonella_bongori_N268_08.fna_assembly.RAST.CDS.3987 or Salmonella_bongori_N268_08.fna_assembly.RAST.CDS.3988

132. L-rhamnose transport via proton symport
   proton [extracellular space] + L-Rhamnose [extracellular space] <-> proton [cytosol] + L-Rhamnose [cytosol]
   Genes: Salmonella_bongori_N268_08.fna_assembly.RAST.CDS.4126

133. salicin transport via PEP:Pyr PTS
   Phosphoenolpyruvate [cytosol] + Salicin [extracellular space] -> Pyruvate [cytosol] + Salicin 6-phosphate [cytosol]
   Genes: Salmonella_bongori_N268_08.fna_assembly.RAST.CDS.4174 or Salmonella_bongori_N268_08.fna_assembly.RAST.CDS.2574 or Salmonella_bongori_N268_08.fna_assembly.RAST.CDS.2602

134. D sorbitol transport via PEPPyr PTS
   Phosphoenolpyruvate [cytosol] + D-glucitol [extracellular space] -> Pyruvate [cytosol] + D-Sorbitol 6-phosphate [cytosol]
   Genes: Salmonella_bongori_N268_08.fna_assembly.RAST.CDS.4552 or Salmonella_bongori_N268_08.fna_assembly.RAST.CDS.2893 or Salmonella_bongori_N268_08.fna_assembly.RAST.CDS.4551 or Salmonella_bongori_N268_08.fna_assembly.RAST.CDS.2574 or Salmonella_bongori_N268_08.fna_assembly.RAST.CDS.2602 or Salmonella_bongori_N268_08.fna_assembly.RAST.CDS.4174 or Salmonella_bongori_N268_08.fna_assembly.RAST.CDS.2894 or Salmonella_bongori_N268_08.fna_assembly.RAST.CDS.4550 or Salmonella_bongori_N268_08.fna_assembly.RAST.CDS.4550 or Salmonella_bongori_N268_08.fna_assembly.RAST.CDS.2894 or Salmonella_bongori_N268_08.fna_assembly.RAST.CDS.2895

135. D sorbitol transport in via proton symport
   proton [extracellular space] + D-glucitol [extracellular space] <-> proton [cytosol] + D-glucitol [cytosol]

136. L-serine reversible transport via proton symport
   proton [extracellular space] + L-serine [extracellular space] <-> proton [cytosol] + L-serine [cytosol]
   Genes: Salmonella_bongori_N268_08.fna_assembly.RAST.CDS.4447 or Salmonella_bongori_N268_08.fna_assembly.RAST.CDS.3035

137. Siroheme transport via ABC system
   ATP [cytosol] + Water [cytosol] + Siroheme [extracellular space] -> ADP [cytosol] + proton [cytosol] + hydrogenphosphate [cytosol] + Siroheme [cytosol]

138. sulfate transport in via proton symport
   proton [extracellular space] + sulfate [extracellular space] <-> proton [cytosol] + sulfate [cytosol]
   Genes: Salmonella_bongori_N268_08.fna_assembly.RAST.CDS.2416

139. sucrose transport via PEP:Pyr PTS
   Phosphoenolpyruvate [cytosol] + Sucrose [extracellular space] -> Pyruvate [cytosol] + Sucrose 6-phosphate [cytosol]
   Genes: Salmonella_bongori_N268_08.fna_assembly.RAST.CDS.2602 or Salmonella_bongori_N268_08.fna_assembly.RAST.CDS.2574 or Salmonella_bongori_N268_08.fna_assembly.RAST.CDS.4174

140. sulfate transport via ABC system, EC 3.6.3.25
   ATP [cytosol] + Water [cytosol] + sulfate [extracellular space] -> ADP [cytosol] + proton [cytosol] + hydrogenphosphate [cytosol] + sulfate [cytosol]
   Genes: (Salmonella_bongori_N268_08.fna_assembly.RAST.CDS.2610 and Salmonella_bongori_N268_08.fna_assembly.RAST.CDS.2611 and Salmonella_bongori_N268_08.fna_assembly.RAST.CDS.2609 and Salmonella_bongori_N268_08.fna_assembly.RAST.CDS.2612) or Salmonella_bongori_N268_08.fna_assembly.RAST.CDS.2597

141. Thymidine Transport in via Proton Symport Reversible
   proton [extracellular space] + Thymidine [extracellular space] <-> proton [cytosol] + Thymidine [cytosol]
   Genes: Salmonella_bongori_N268_08.fna_assembly.RAST.CDS.3173

142. thiamine transport via ABC system
   ATP [cytosol] + Water [cytosol] + Thiamin [extracellular space] -> ADP [cytosol] + proton [cytosol] + hydrogenphosphate [cytosol] + Thiamin [cytosol]
   Genes: Salmonella_bongori_N268_08.fna_assembly.RAST.CDS.100 and Salmonella_bongori_N268_08.fna_assembly.RAST.CDS.98 and Salmonella_bongori_N268_08.fna_assembly.RAST.CDS.99

143. L-threonine reversible transport via proton symport
   proton [extracellular space] + L-threonine [extracellular space] <-> proton [cytosol] + L-threonine [cytosol]
   Genes: Salmonella_bongori_N268_08.fna_assembly.RAST.CDS.3365

144. trehalose transport via PEP:Pyr PTS, EC 2.7.1.69
   Phosphoenolpyruvate [cytosol] + Trehalose [extracellular space] -> Pyruvate [cytosol] + alpha,alpha-Trehalose 6-phosphate [cytosol]
   Genes: Salmonella_bongori_N268_08.fna_assembly.RAST.CDS.4485 or Salmonella_bongori_N268_08.fna_assembly.RAST.CDS.4485 or Salmonella_bongori_N268_08.fna_assembly.RAST.CDS.4174 or Salmonella_bongori_N268_08.fna_assembly.RAST.CDS.2602 or Salmonella_bongori_N268_08.fna_assembly.RAST.CDS.2574

145. L-tryptophan reversible transport via proton symport
   proton [extracellular space] + L-tryptophan [extracellular space] <-> proton [cytosol] + L-tryptophan [cytosol]
   Genes: Salmonella_bongori_N268_08.fna_assembly.RAST.CDS.3397 or Salmonella_bongori_N268_08.fna_assembly.RAST.CDS.149

146. thiosulfate transport via ABC system, EC 3.6.3.25
   ATP [cytosol] + Water [cytosol] + thiosulfate(2-) [extracellular space] -> ADP [cytosol] + proton [cytosol] + hydrogenphosphate [cytosol] + thiosulfate(2-) [cytosol]
   Genes: Salmonella_bongori_N268_08.fna_assembly.RAST.CDS.2609 or Salmonella_bongori_N268_08.fna_assembly.RAST.CDS.2612

147. Tetradecanoate transport via proton symport
   proton [extracellular space] + tetradecanoate (n-C14:0) [extracellular space] -> proton [cytosol] + tetradecanoate (n-C14:0) [cytosol]
   Genes: Salmonella_bongori_N268_08.fna_assembly.RAST.CDS.2536

148. L-tyrosine reversible transport via proton symport
   proton [extracellular space] + L-tyrosine [extracellular space] <-> proton [cytosol] + L-tyrosine [cytosol]
   Genes: Salmonella_bongori_N268_08.fna_assembly.RAST.CDS.149 or Salmonella_bongori_N268_08.fna_assembly.RAST.CDS.2119 or Salmonella_bongori_N268_08.fna_assembly.RAST.CDS.3675

149. uracil transport in via proton symport
   proton [extracellular space] + uracil [extracellular space] -> proton [cytosol] + uracil [cytosol]
   Genes: Salmonella_bongori_N268_08.fna_assembly.RAST.CDS.2655 or Salmonella_bongori_N268_08.fna_assembly.RAST.CDS.2655

150. Uridine Transport in via Proton Symport Reversible
   proton [extracellular space] + Uridine [extracellular space] <-> proton [cytosol] + Uridine [cytosol]
   Genes: Salmonella_bongori_N268_08.fna_assembly.RAST.CDS.3173

151. L-valine transport via ABC system
   ATP [cytosol] + Water [cytosol] + L-valine [extracellular space] -> ADP [cytosol] + proton [cytosol] + hydrogenphosphate [cytosol] + L-valine [cytosol]
   Genes: Salmonella_bongori_N268_08.fna_assembly.RAST.CDS.3669 or Salmonella_bongori_N268_08.fna_assembly.RAST.CDS.3668 or Salmonella_bongori_N268_08.fna_assembly.RAST.CDS.3674 or Salmonella_bongori_N268_08.fna_assembly.RAST.CDS.3670 or Salmonella_bongori_N268_08.fna_assembly.RAST.CDS.3667

152. xanthine transport in via proton symport
   proton [extracellular space] + Xanthine [extracellular space] -> proton [cytosol] + Xanthine [cytosol]
   Genes: Salmonella_bongori_N268_08.fna_assembly.RAST.CDS.3860 or Salmonella_bongori_N268_08.fna_assembly.RAST.CDS.3860

153. D-Xylose Reversible Transport
   aldehydo-D-xylose [extracellular space] <-> aldehydo-D-xylose [cytosol]
   Genes: Salmonella_bongori_N268_08.fna_assembly.RAST.CDS.4254 or Salmonella_bongori_N268_08.fna_assembly.RAST.CDS.1633

154. zinc transport via ABC system, EC 3.6.3.5
   ATP [cytosol] + Water [cytosol] + Zinc [extracellular space] -> ADP [cytosol] + proton [cytosol] + hydrogenphosphate [cytosol] + Zinc [cytosol]
   Genes: Salmonella_bongori_N268_08.fna_assembly.RAST.CDS.2001 or Salmonella_bongori_N268_08.fna_assembly.RAST.CDS.2003 or Salmonella_bongori_N268_08.fna_assembly.RAST.CDS.2002

155. Active Transport
   Sodium [extracellular space] + (R)-Pantothenate [extracellular space] <-> Sodium [cytosol] + (R)-Pantothenate [cytosol]
   Genes: Salmonella_bongori_N268_08.fna_assembly.RAST.CDS.3494

156. Major Facilitator (Mfs) Tcdb:2.A.18.6.3
   L-glutamate [extracellular space] + Sodium [extracellular space] -> L-glutamate [cytosol] + Sodium [cytosol]
   Genes: Salmonella_bongori_N268_08.fna_assembly.RAST.CDS.3859

157. Lysine/Cadaverine antiporter
   1,5-Diaminopentane [cytosol] + proton [extracellular space] + L-lysine [extracellular space] <-> 1,5-Diaminopentane [extracellular space] + proton [cytosol] + L-lysine [cytosol]
   Genes: Salmonella_bongori_N268_08.fna_assembly.RAST.CDS.2713

158. L-lysine reversible transport via proton symport
   proton [extracellular space] + L-lysine [extracellular space] <-> proton [cytosol] + L-lysine [cytosol]
   Genes: Salmonella_bongori_N268_08.fna_assembly.RAST.CDS.2363

159. L-lysine transport out via proton antiport (cytoplasm to extracellular)
   proton [extracellular space] + L-lysine [cytosol] -> proton [cytosol] + L-lysine [extracellular space]

160. L-lysine transport via ABC system, EC 3.6.3.21
   ATP [cytosol] + Water [cytosol] + L-lysine [extracellular space] -> ADP [cytosol] + proton [cytosol] + L-lysine [cytosol] + hydrogenphosphate [cytosol]
   Genes: Salmonella_bongori_N268_08.fna_assembly.RAST.CDS.2504 or Salmonella_bongori_N268_08.fna_assembly.RAST.CDS.2502 or Salmonella_bongori_N268_08.fna_assembly.RAST.CDS.2503 or Salmonella_bongori_N268_08.fna_assembly.RAST.CDS.2500 or Salmonella_bongori_N268_08.fna_assembly.RAST.CDS.2501

161. Copper transport via ABC system, EC 3.6.3.4
   ATP [cytosol] + Cu2+ [extracellular space] + Water [cytosol] -> ADP [cytosol] + Cu2+ [cytosol] + proton [cytosol] + hydrogenphosphate [cytosol]
   Genes: Salmonella_bongori_N268_08.fna_assembly.RAST.CDS.3687 or Salmonella_bongori_N268_08.fna_assembly.RAST.CDS.514 or Salmonella_bongori_N268_08.fna_assembly.RAST.CDS.305

162. Copper export via ATPase, EC 3.6.3, 3.6.3.4
   ATP [cytosol] + Cu2+ [cytosol] + Water [cytosol] -> ADP [cytosol] + Cu2+ [extracellular space] + proton [cytosol] + hydrogenphosphate [cytosol]
   Genes: Salmonella_bongori_N268_08.fna_assembly.RAST.CDS.305 or Salmonella_bongori_N268_08.fna_assembly.RAST.CDS.3687 or Salmonella_bongori_N268_08.fna_assembly.RAST.CDS.514

163. Transport of Ferrous Iron into Blood
   Fe3+ [cytosol] -> Fe3+ [extracellular space]

164. iron (III) transport via ABC system, EC 3.6.3.30
   ATP [cytosol] + Fe3+ [extracellular space] + Water [cytosol] -> ADP [cytosol] + Fe3+ [cytosol] + proton [cytosol] + hydrogenphosphate [cytosol]

165. L-isoleucine transport via ABC system
   ATP [cytosol] + Water [cytosol] + L-isoleucine [extracellular space] -> ADP [cytosol] + proton [cytosol] + L-isoleucine [cytosol] + hydrogenphosphate [cytosol]
   Genes: Salmonella_bongori_N268_08.fna_assembly.RAST.CDS.3669 or Salmonella_bongori_N268_08.fna_assembly.RAST.CDS.3668 or Salmonella_bongori_N268_08.fna_assembly.RAST.CDS.3674 or Salmonella_bongori_N268_08.fna_assembly.RAST.CDS.3670 or Salmonella_bongori_N268_08.fna_assembly.RAST.CDS.3667

166. L-isoleucine transport out via proton antiport (cytoplasm to extracellular)
   proton [extracellular space] + L-isoleucine [cytosol] -> proton [cytosol] + L-isoleucine [extracellular space]
   Genes: Salmonella_bongori_N268_08.fna_assembly.RAST.CDS.4380

167. L isoleucine transport in via proton symport
   proton [extracellular space] + L-isoleucine [extracellular space] -> proton [cytosol] + L-isoleucine [cytosol]

168. Potassium ABC transporter, EC 3.6.3.10, 3.6.3.12
   ATP [cytosol] + Water [cytosol] + potassium [extracellular space] -> ADP [cytosol] + proton [cytosol] + potassium [cytosol] + hydrogenphosphate [cytosol]
   Genes: Salmonella_bongori_N268_08.fna_assembly.RAST.CDS.669 or Salmonella_bongori_N268_08.fna_assembly.RAST.CDS.668 or Salmonella_bongori_N268_08.fna_assembly.RAST.CDS.670

169. potassium transport via uniport reversible (facilitated diffusion)
   potassium [extracellular space] <-> potassium [cytosol]

170. potassium proton antiporter irreversible
   proton [extracellular space] + potassium [cytosol] -> proton [cytosol] + potassium [extracellular space]
   Genes: Salmonella_bongori_N268_08.fna_assembly.RAST.CDS.3566 or Salmonella_bongori_N268_08.fna_assembly.RAST.CDS.77

171. potassium irreversible transport  via proton symport
   proton [extracellular space] + potassium [extracellular space] -> proton [cytosol] + potassium [cytosol]
   Genes: Salmonella_bongori_N268_08.fna_assembly.RAST.CDS.3519 or Salmonella_bongori_N268_08.fna_assembly.RAST.CDS.3986 or Salmonella_bongori_N268_08.fna_assembly.RAST.CDS.4077

172. L-methionine transport via ABC system
   ATP [cytosol] + Water [cytosol] + L-methionine [extracellular space] -> ADP [cytosol] + proton [cytosol] + L-methionine [cytosol] + hydrogenphosphate [cytosol]
   Genes: (Salmonella_bongori_N268_08.fna_assembly.RAST.CDS.250 and Salmonella_bongori_N268_08.fna_assembly.RAST.CDS.251) or Salmonella_bongori_N268_08.fna_assembly.RAST.CDS.252

173. L-methionine transport out via proton antiport
   proton [extracellular space] + L-methionine [cytosol] <-> proton [cytosol] + L-methionine [extracellular space]
   Genes: Salmonella_bongori_N268_08.fna_assembly.RAST.CDS.4380

174. L methionine transport in via proton symport
   proton [extracellular space] + L-methionine [extracellular space] -> proton [cytosol] + L-methionine [cytosol]

175. magnesium transport via ABC system, EC 3.6.3.2
   ATP [cytosol] + Water [cytosol] + magnesium [extracellular space] -> ADP [cytosol] + proton [cytosol] + magnesium [cytosol] + hydrogenphosphate [cytosol]

176. magnesium transport in/out via permease (no H+)
   magnesium [cytosol] <-> magnesium [extracellular space]
   Genes: Salmonella_bongori_N268_08.fna_assembly.RAST.CDS.4045

177. spermidine transport via ABC system, EC 3.6.3.31
   ATP [cytosol] + Water [cytosol] + Spermidine [extracellular space] -> ADP [cytosol] + proton [cytosol] + hydrogenphosphate [cytosol] + Spermidine [cytosol]
   Genes: (Salmonella_bongori_N268_08.fna_assembly.RAST.CDS.846 and Salmonella_bongori_N268_08.fna_assembly.RAST.CDS.845 and Salmonella_bongori_N268_08.fna_assembly.RAST.CDS.847) or Salmonella_bongori_N268_08.fna_assembly.RAST.CDS.1185 or Salmonella_bongori_N268_08.fna_assembly.RAST.CDS.1184 or Salmonella_bongori_N268_08.fna_assembly.RAST.CDS.1187 or Salmonella_bongori_N268_08.fna_assembly.RAST.CDS.1186

178. spermidine transport out via proton antiport
   proton [extracellular space] + Spermidine [cytosol] -> proton [cytosol] + Spermidine [extracellular space]
   Genes: Salmonella_bongori_N268_08.fna_assembly.RAST.CDS.1524 or Salmonella_bongori_N268_08.fna_assembly.RAST.CDS.1525